# Polyketide sugar unit biosynthesis - Gluconobacter oxydans DSM 3504
KEGG pathway goy00523
Organism: Gluconobacter oxydans DSM 3504 (Prokaryotes > Bacteria > Alphaproteobacteria > Gluconobacter)
Derived from the reference map by orthology, which does not show that the pathway is active here.
Class: Metabolism > Metabolism of terpenoids and polyketides

[dTDP-L-Rha biosynthesis, Glc-1P => dTDP-L-Rha (module M00793, partly present)]
1) D-Glucose 1-phosphate => dTDP-glucose. Reaction R02328. No gene is listed for this step.
2) dTDP-glucose => dTDP-4-oxo-6-deoxy-D-glucose. dTDP-glucose <=> dTDP-4-oxo-6-deoxy-D-glucose + H2O (R06513, EC 4.2.1.46). Catalysed by dTDP-glucose 4,6-dehydratase: rfbB1 (GLS_c11240).
3) dTDP-4-oxo-6-deoxy-D-glucose <=> dTDP-4-dehydro-beta-L-rhamnose (R06514, EC 5.1.3.13). Catalysed by dTDP-4-dehydrorhamnose 3,5-epimerase: GLS_c11220.
4) dTDP-4-dehydro-beta-L-rhamnose => dTDP-L-rhamnose. dTDP-L-rhamnose + NADP+ <=> dTDP-4-dehydro-beta-L-rhamnose + NADPH + H+ (R02777, EC 1.1.1.133). Catalysed by dTDP-4-dehydrorhamnose reductase: GLS_c11210.
